SGB_008 (petemeng/metagenomics-best-practices): Exchange and demand reactions
Organism: an organism or community that the file does not name
84 reactions.

Boundary reactions, extracellular space, both ways: Phosphate; Sulfate; Ni2+; fe3; NH3; H+; Fe2+; Na+; H2O; CO2; H2; Molybdate; Co2+.

Boundary reactions, extracellular space, leaves the system: D-Glucose; Glycerol-3-phosphate; L-Leucine; Galactose; Putrescine; L-Histidine; L-Proline; L-Valine; L-Threonine; Maltose; L-Arabinose; Spermidine; L-Isoleucine; Pyruvate; CELB; Fumarate; L-Rhamnose; L-Alanine; Maltotetraose; tungstate; Succinate; D-Arabinose; TRHL; Glycine; L-Serine; Maltodextrin; D-Mannose; Stachyose; O2; 5-Methylthio-D-ribose; Acetate; Propionate; Urea; (R)-1,2-Propanediol; 1,2-Propanediol; Acetaldehyde; HCN; DMSO; Methyl sulfide; Ethanol; Formaldehyde; D-Glyceraldehyde; H2O2; H2S; indol; Nitrous oxide; NO; Propanal; (CH3)3NO; MTTL; Methane; CO; Methanol; N2; hn; n-Butanol; Acetone; 1,3-Propanediol; Skatole; Menaquinone 7; mql7; L-Arginine; L-Asparagine; L-Aspartate; L-Cysteine; L-Glutamate; L-Glutamine; Ornithine; PAN.

Boundary reactions, cytosol, leaves the system: p-Cresol; Biomass.